Pathway: C5-Branched dibasic acid metabolism - Pseudomonas sp. Stari2
KEGG pathway psdt00660
Organism: Pseudomonas sp. Stari2 (Prokaryotes > Bacteria > other Gammaproteobacteria > Pseudomonas)
Genes are placed on KEGG's reference pathway by orthology. The organism may not use every step.
Only part of this genome's gene assignments is listed here.
Class: Metabolism > Carbohydrate metabolism

## Isoleucine biosynthesis, pyruvate => 2-oxobutanoate (module M00535, partly present)
1. Pyruvate => (R)-2-Methylmalate. Reaction R07399.
2. (R)-2-Methylmalate <=> 2-Methylmaleate. (R)-2-Methylmalate <=> 2-Methylmaleate + H2O (R03896, EC 4.2.1.35). Catalysed by 3-isopropylmalate/(R)-2-methylmalate dehydratase large subunit: leuC (NH234_10795); 3-isopropylmalate/(R)-2-methylmalate dehydratase small subunit: leuD (NH234_10800), leuD (NH234_13490).
3. 2-Methylmaleate <=> D-erythro-3-Methylmalate. 2-Methylmaleate + H2O <=> D-erythro-3-Methylmalate (R03898, EC 4.2.1.35). Catalysed by 3-isopropylmalate/(R)-2-methylmalate dehydratase large subunit: leuC; 3-isopropylmalate/(R)-2-methylmalate dehydratase small subunit: leuD.
4. D-erythro-3-Methylmalate <=> 2-Oxobutanoate. 2-Oxobutanoate + CO2 + NADH + H+ <=> D-erythro-3-Methylmalate + NAD+ (R00994, EC 1.1.1.85). Catalysed by 3-isopropylmalate dehydrogenase: leuB (NH234_10810).

## Further reactions
- Pyruvate => (S)-2-Acetolactate. (S)-2-Acetolactate + CO2 <=> 2 Pyruvate (R00226, EC 2.2.1.6). Catalysed by acetolactate synthase I/II/III large subunit: NH234_23575, NH234_25285; acetolactate synthase I/III small subunit: ilvN (NH234_25280).
- Itaconate <=> Itaconyl-CoA. ATP + Itaconate + CoA <=> ADP + Orthophosphate + Itaconyl-CoA (R02404, EC 6.2.1.5). Catalysed by succinyl-CoA synthetase alpha subunit: sucD (NH234_09410); succinyl-CoA synthetase beta subunit: sucC (NH234_09405).
